One subsystem of AGORA 1.03 Bifidobacterium bifidum NCIMB 41171, a genome-scale metabolic model of Bifidobacterium bifidum NCIMB 41171: 28 reactions and 18 genes.

1. 6-phospho-beta-glucosidase, EC 3.2.1.86
   H2O + Salicin 6-phosphate -> 2-(Hydroxymethyl)phenol + D-Glucose 6-phosphate  (cytosol)
   Genes: 398513.5.peg.1362

2. alpha-D-Glucose 6-phosphate ketol-isomerase, EC 5.1.3.15, 5.3.1.9
   D-Glucose 6-phosphate <-> beta-D-glucose 6-phosphate  (cytosol)
   Genes: 398513.5.peg.1014

3. beta-D-Glucose 6-phosphate ketol-isomerase, EC 5.3.1.9
   beta-D-glucose 6-phosphate <-> D-Fructose 6-phosphate  (cytosol)
   Genes: 398513.5.peg.1014

4. Phosphofructokinase, EC 2.7.1.11
   ATP + D-Fructose 6-phosphate -> ADP + D-Fructose 1,6-bisphosphate + H+  (cytosol)

5. Fructose-Bisphosphate Aldolase, EC 4.1.2.13
   D-Fructose 1,6-bisphosphate <-> Dihydroxyacetone phosphate + Glyceraldehyde 3-phosphate  (cytosol)
   Genes: 398513.5.peg.822

6. Triose-Phosphate Isomerase, EC 5.3.1.1
   Dihydroxyacetone phosphate <-> Glyceraldehyde 3-phosphate  (cytosol)
   Genes: 398513.5.peg.459

7. Glyceraldehyde-3-Phosphate Dehydrogenase, EC 1.2.1.12, 1.2.1.59
   Glyceraldehyde 3-phosphate + NAD+ + phosphate <-> 3-Phospho-D-glyceroyl phosphate + H+ + NADH  (cytosol)
   Genes: 398513.5.peg.1251

8. Acylphosphatase, EC 3.6.1.7
   3-Phospho-D-glyceroyl phosphate + H2O -> 3-Phospho-D-glycerate + H+ + phosphate  (cytosol)
   Genes: 398513.5.peg.951

9. Phosphoglycerate Kinase, EC 2.7.2.3
   3-Phospho-D-glycerate + ATP <-> 3-Phospho-D-glyceroyl phosphate + ADP  (cytosol)
   Genes: 398513.5.peg.460

10. Phosphoglycerate Mutase, EC 5.4.2.1, 5.4.2.11, 5.4.2.12
   D-Glycerate 2-phosphate <-> 3-Phospho-D-glycerate  (cytosol)
   Genes: 398513.5.peg.1584

11. Glucose-6-Phosphate Isomerase, EC 5.3.1.9
   D-Glucose 6-phosphate <-> D-Fructose 6-phosphate  (cytosol)
   Genes: 398513.5.peg.1014

12. Phosphoglucomutase, EC 5.4.2.2, 5.4.2.5, 5.4.2.8
   D-Glucose 1-phosphate <-> D-Glucose 6-phosphate  (cytosol)
   Genes: 398513.5.peg.1557

13. Salicin 6 phosphate glucohydrolase
   H2O + Salicin 6-phosphate -> 2-(Hydroxymethyl)phenol + beta-D-glucose 6-phosphate  (cytosol)
   Genes: 398513.5.peg.1362

14. Arbutin 6-phosphate glucohydrolase, EC 3.2.1.86
   Arbutin 6-phosphate + H2O -> D-Glucose 6-phosphate + Hydroquinone  (cytosol)
   Genes: 398513.5.peg.1362

15. Arbutin 6-phosphate glucohydrolase
   Arbutin 6-phosphate + H2O -> beta-D-glucose 6-phosphate + Hydroquinone  (cytosol)
   Genes: 398513.5.peg.1362

16. alcohol dehydrogenase (ethanol), EC 1.1.1.1, 1.1.1.71
   ethanol + NAD+ <-> acetaldehyde + H+ + NADH  (cytosol)
   Genes: 398513.5.peg.1508

17. Aldehyde Dehydrogenase (Acetaldehyde, NAD), EC 1.2.1.3, 1.2.1.5
   acetaldehyde + H2O + NAD+ -> acetate + 2 H+ + NADH  (cytosol)
   Genes: 398513.5.peg.1695

18. aldehyde dehydrogenase D glyceraldehyde NAD
   D-Glyceraldehyde + H2O + NAD+ -> D-glycerate + 2 H+ + NADH  (cytosol)
   Genes: 398513.5.peg.1695

19. 6-phospho-beta-glucosidase
   6-Phospho-beta-D-glucosyl-(1,4)-D-glucose + H2O -> D-Glucose 6-phosphate + D-glucose  (cytosol)
   Genes: 398513.5.peg.1362

20. Polyphosphate glucokinase (EC 2.7.1.63)
   D-glucose + triphosphate(5-) -> D-Glucose 6-phosphate + H+ + Diphosphate  (cytosol)
   Genes: 398513.5.peg.105

21. Hexokinase (D-Glucose:ATP), EC 2.7.1.1, 2.7.1.2
   ATP + D-glucose -> ADP + D-Glucose 6-phosphate + H+  (cytosol)

22. Enolase, EC 4.2.1.11
   D-Glycerate 2-phosphate <-> H2O + Phosphoenolpyruvate  (cytosol)
   Genes: 398513.5.peg.148

23. Pyruvate Kinase, EC 2.7.1.40
   ADP + H+ + Phosphoenolpyruvate -> ATP + pyruvate  (cytosol)
   Genes: 398513.5.peg.184

24. L-Lactate Dehydrogenase, EC 1.1.1.27
   (S)-lactate + NAD+ <-> H+ + NADH + pyruvate  (cytosol)
   Genes: 398513.5.peg.1201 or 398513.5.peg.457

25. pyruvate dehydrogenase (lipoamide), EC 1.2.4.1
   H+ + lipoamide + pyruvate -> S-Acetyldihydrolipoamide + CO2  (cytosol)

26. pyruvate dehydrogenase (dihydrolipoamide) reversible, EC 2.3.1.12, 2.3.1.168
   S-Acetyldihydrolipoamide + CoA <-> Acetyl-CoA + dihydrolipoamide  (cytosol)

27. pyruvate dehydrogenase (dihydrolipoamide dehydrogenase)
   dihydrolipoamide + NAD+ -> H+ + lipoamide + NADH  (cytosol)
   Genes: 398513.5.peg.127

28. glucose-1-phosphate adenylyltransferase, EC 2.7.7.27
   ATP + D-Glucose 1-phosphate + H+ -> ADP alpha-D-glucoside(2-) + Diphosphate  (cytosol)
   Genes: 398513.5.peg.261

Genes: 398513.5.peg.1362, 398513.5.peg.951, 398513.5.peg.1508, 398513.5.peg.1695, 398513.5.peg.148, 398513.5.peg.822, 398513.5.peg.1014, 398513.5.peg.1251, 398513.5.peg.261, 398513.5.peg.105, 398513.5.peg.1201, 398513.5.peg.457, 398513.5.peg.127, 398513.5.peg.460, 398513.5.peg.1584, 398513.5.peg.1557, 398513.5.peg.184, 398513.5.peg.459

Subsystem: Glycolysis/gluconeogenesis